Lactobacillus buchneri DSM 20057 (Tjmoutinho/Lactobacillus): Reactions with no subsystem (part 2 of 2)
Organism: Lentilactobacillus buchneri DSM 20057
282 reactions and 208 genes.

- D-Glucose <=> D-Fructose in the cytosol. D-glucose aldose-ketose-isomerase (EC 5.3.1.5), encoded by 1423728_._3_._peg_._1889 or 1423728_._3_._peg_._2056.
- ATP + D-Fructose <=> ADP + H+ + D-fructose-6-phosphate in the cytosol. ATP:D-fructose 6-phosphotransferase (EC 2.7.1.1, 2.7.1.4), encoded by 1423728_._3_._peg_._2052.
- ITP + D-fructose-6-phosphate <=> H+ + IDP + D-fructose-1,6-bisphosphate in the cytosol. ITP:D-fructose-6-phosphate 1-phosphotransferase (EC 2.7.1.11), encoded by 1423728_._3_._peg_._2185 or 1423728_._3_._peg_._2407.
- UTP + D-fructose-6-phosphate <=> UDP + H+ + D-fructose-1,6-bisphosphate in the cytosol. UTP:D-fructose-6-phosphate 1-phosphotransferase (EC 2.7.1.11), encoded by 1423728_._3_._peg_._2185 or 1423728_._3_._peg_._2407.
- ADP + D-fructose-6-phosphate <=> AMP + 2 H+ + D-fructose-1,6-bisphosphate in the cytosol. ADP:D-fructose-6-phosphate 1-phosphotransferase (EC 2.7.1.146), encoded by 1423728_._3_._peg_._949.
- CTP + D-fructose-6-phosphate <=> H+ + CDP + D-fructose-1,6-bisphosphate in the cytosol. CTP:D-fructose-6-phosphate 1-phosphotransferase (EC 2.7.1.11), encoded by 1423728_._3_._peg_._2185 or 1423728_._3_._peg_._2407.
- D-glucose-6-phosphate <=> D-fructose-6-phosphate in the cytosol. D-glucose-6-phosphate aldose-ketose-isomerase (EC 5.3.1.9), encoded by 1423728_._3_._peg_._2056.
- H2O + Maltoheptaose <=> D-Glucose + Maltohexaose in the cytosol. Maltodextrin glucosidase (maltoheptaose), encoded by 1423728_._3_._peg_._441.
- H2O + alpha-Methyl-D-glucoside <=> D-Glucose + Methanol in the cytosol. beta-glucosidase (methyl-alpha-D-glucoside) (EC 3.2.1.21), encoded by 1423728_._3_._peg_._745.
- H2O + beta-Methylglucoside <=> D-Glucose + Methanol in the cytosol. beta-glucosidase (EC 3.2.1.21), encoded by 1423728_._3_._peg_._745.
- ATP + Nucleoside phosphate <=> ADP + NDP in the cytosol. ATP:nucleoside-phosphate phosphotransferase (EC 2.7.4.4), encoded by 1423728_._3_._peg_._145.
- ATP + 1,2-Diacyl-sn-glycerol ditetradec-7-enoyl <=> ADP + 1,2-ditetradec-7-enoyl-sn-glycerol 3-phosphate in the cytosol. diacylglycerol kinase (n-C14:1) (EC 2.7.1.107), encoded by 1423728_._3_._peg_._21.
- CTP + 1,2-ditetradec-7-enoyl-sn-glycerol 3-phosphate <=> PPi + H+ + CDP-1,2-ditetradec-7-enoylglycerol in the cytosol. CDP-diacylglycerol synthetase (n-C14:1) (EC 2.7.7.41), encoded by 1423728_._3_._peg_._1213.
- NAD + (R)-Mandelate <=> NADH + H+ + Benzoylformate in the cytosol. rxn02687 (EC 1.1.1.379, 1.2.1.-), encoded by 1423728_._3_._peg_._870.
- ATP + Volemulose <=> ADP + Sedoheptulose 1-phosphate in the cytosol. ATP:sedoheptulose 1-phosphotransferase (EC 2.7.1.3), encoded by 1423728_._3_._peg_._1516.
- NADH + 2 H+ + Riboflavin <=> NAD + Reduced riboflavin in the cytosol. reduced-riboflavin:NAD+ oxidoreductase (EC 1.5.1.30, 1.5.1.41), encoded by 1423728_._3_._peg_._153.
- H+ + ALCTT => CO2 + ACTN in the cytosol. 2-Acetolactate carboxy-lyase (EC 4.1.1.5), encoded by 1423728_._3_._peg_._1366 or 1423728_._3_._peg_._488.
- NAD + TTP <=> NADP + H+ + dTDP in the cytosol. NAD kinase (dTTP) (EC 2.7.1.23), encoded by 1423728_._3_._peg_._1241.
- H2O + gly-pro-L => Glycine + L-Proline in the cytosol. methionyl aminopeptidase, encoded by 1423728_._3_._peg_._827.
- L-Lactate + Ubiquinone-8 => Pyruvate + Ubiquinol-8 in the cytosol. lactate oxidation (EC 1.1.2.3), encoded by 1423728_._3_._peg_._1530 or 1423728_._3_._peg_._1533 or 1423728_._3_._peg_._2316.
- TPP + ALCTT <=> Pyruvate + 2-Hydroxyethyl-ThPP in the cytosol. 2-Acetolactate pyruvate-lyase (carboxylating) (EC 2.2.1.6), encoded by 1423728_._3_._peg_._1365.
- ATP + 1,2-Diisopentadecanoyl-sn-glycerol <=> ADP + 1,2-diisopentadecanoyl-sn-glycerol 3-phosphate in the cytosol. isopentadecanoyl-Diacylglycerol kinase (EC 2.7.1.107), encoded by 1423728_._3_._peg_._21.
- CTP + 1,2-diisopentadecanoyl-sn-glycerol 3-phosphate <=> PPi + H+ + CDP-1,2-diisopentadecanoylglycerol in the cytosol. isopentadecanoyl-phosphatidate cytidylyltransferase (EC 2.7.7.41), encoded by 1423728_._3_._peg_._1213.
- H2O + H+ + Biuret <=> CO2 + NH3 + Urea in the cytosol. Biuret amidohydrolase (EC 3.5.1.84), encoded by 1423728_._3_._peg_._940.
- D-Ribose <=> D-Ribulose in the cytosol. D-ribose aldose-ketose-isomerase (EC 5.3.1.20), encoded by 1423728_._3_._peg_._527.
- ATP + 1,2-Diacyl-sn-glycerol dioctadec-11-enoyl <=> ADP + 1,2-dioctadec-11-enoyl-sn-glycerol 3-phosphate in the cytosol. diacylglycerol kinase (n-C18:1) (EC 2.7.1.107), encoded by 1423728_._3_._peg_._21.
- CTP + 1,2-dioctadec-11-enoyl-sn-glycerol 3-phosphate <=> PPi + H+ + CDP-1,2-dioctadec-11-enoylglycerol in the cytosol. CDP-diacylglycerol synthetase (n-C18:1) (EC 2.7.7.41), encoded by 1423728_._3_._peg_._1213.
- ATP + 1,2-Diacyl-sn-glycerol dihexadecanoyl <=> ADP + 1,2-dihexadecanoyl-sn-glycerol 3-phosphate in the cytosol. diacylglycerol kinase (n-C16:0) (EC 2.7.1.107), encoded by 1423728_._3_._peg_._21.
- CTP + 1,2-dihexadecanoyl-sn-glycerol 3-phosphate <=> PPi + H+ + CDP-1,2-dihexadecanoylglycerol in the cytosol. CDP-diacylglycerol synthetase (n-C16:0) (EC 2.7.7.41), encoded by 1423728_._3_._peg_._1213.
- NADH + H+ + 14-methyl-trans-pentadec-2-enoyl-ACP => NAD + 14-methyl-pentadecanoyl-ACP in the cytosol. 14-methyl-trans-pentadec-2-enoyl-ACP:NAD+ oxidoreductase (A-specific) (EC 1.3.1.0), encoded by 1423728_._3_._peg_._1643.
- ATP + NH3 + Undecaprenyl-diphospho-N-acetylmuramoyl-(N-acetylglucosamine)-L-alanyl-D-glutamyl-L-lysyl-D-alanyl-D-alanine => ADP + Phosphate + H+ + Undecaprenyl-diphospho-N-acetylmuramoyl-(N-acetylglucosamine)-L-alanyl-D-glutaminyl-L-lysyl-D-alanyl-D-alanine in the cytosol. Undecaprenyl-diphospho-N-acetylmuramoyl-(N-acetylglucosamine)- (EC 6.3.1.2), encoded by 1423728_._3_._peg_._1431.
- NADH + H+ + 10-methyl-trans-undec-2-enoyl-ACP => NAD + 10-methyl-undecanoyl-ACP in the cytosol. 10-methyl-trans-undec-2-enoyl-ACP:NAD+ oxidoreductase (A-specific) (EC 1.3.1.0), encoded by 1423728_._3_._peg_._1643.
- Malonyl-acyl-carrierprotein- + 10-methyl-undecanoyl-ACP => CO2 + ACP + 12-methyl-3-oxo-tridecanoyl-ACP in the cytosol. 10-methyl-undecanoyl-ACP:malonyl-[acyl-carrier-protein] C-acyltransferase (decarboxylating) (EC 2.3.1.0), encoded by 1423728_._3_._peg_._1633 and 1423728_._3_._peg_._1637.
- NADH + H+ + 6-methyl-trans-hept-2-enoyl-ACP => NAD + 6-methyl-heptanoyl-ACP in the cytosol. 6-methyl-trans-hept-2-enoyl-ACP:NAD+ oxidoreductase (A-specific) (EC 1.3.1.0), encoded by 1423728_._3_._peg_._1643.
- Malonyl-acyl-carrierprotein- + 6-methyl-heptanoyl-ACP => CO2 + ACP + 8-methyl-3-oxo-nonanoyl-ACP in the cytosol. 6-methyl-heptanoyl-ACP:malonyl-[acyl-carrier-protein] C-acyltransferase (decarboxylating) (EC 2.3.1.0), encoded by 1423728_._3_._peg_._1633 and 1423728_._3_._peg_._1637.
- H+ + dATP + GMP <=> GDP + dADP in the cytosol. guanylate kinase (GMP:dATP), encoded by 1423728_._3_._peg_._145.
- NAD + 5beta-Cholestane-3alpha,7alpha,26-triol <=> NADH + H+ + 3alpha,7alpha-Dihydroxy-5beta-cholestan-26-al in the cytosol. rxn03282 (EC 1.1.1.1), encoded by 1423728_._3_._peg_._1458 or 1423728_._3_._peg_._1669 or 1423728_._3_._peg_._1729 or 1423728_._3_._peg_._1950 or 1423728_._3_._peg_._2350.
- H2O + Brachiose => 2 D-Glucose in the cytosol. Isomaltose 6-alpha-D-glucanohydrolase (EC 3.2.1.10), encoded by 1423728_._3_._peg_._441.
- => RNA transcription in the cytosol. RNA transcription, encoded by 1423728_._3_._peg_._1218 and 1423728_._3_._peg_._128 and 1423728_._3_._peg_._1393 and 1423728_._3_._peg_._1394 and 1423728_._3_._peg_._1415 and 1423728_._3_._peg_._27 and 1423728_._3_._peg_._587 and 1423728_._3_._peg_._617 and 1423728_._3_._peg_._618.
- H2O + N-Methylhexanamide <=> Methanamine + Hexanoate in the cytosol. N-Methylhexanamide amidohydrolase (EC 3.5.1.39), encoded by 1423728_._3_._peg_._393.
- alpha-D-Hexose 1-phosphate <=> alpha-D-Hexose 6-phosphate in the cytosol. alpha-D-Hexose 1-phosphate 1,6-phosphomutase (EC 5.4.2.2), encoded by 1423728_._3_._peg_._1899 or 1423728_._3_._peg_._2187.
- Acetyl-CoA + Maltose => CoA + Acetyl-maltose in the cytosol. Acetyl-CoA:maltose O-acetyltransferase (EC 2.3.1.79), encoded by 1423728_._3_._peg_._1776 or 1423728_._3_._peg_._1877.
- H2O + Ala-Leu => L-Alanine + L-Leucine in the cytosol. aminopeptidase (EC 3.4.13.18), encoded by 1423728_._3_._peg_._827.
- 24 CDPglycerol + Diglucosyl-1,2 diisotetradecanoylglycerol <=> 24 CMP + 24 H+ + Isotetradecanoyllipoteichoic acid (n=24), linked, unsubstituted in the cytosol. isotetradecanoyl-lipoteichoic acid synthesis (n=24), linked, unsubstituted (EC 2.7.8.12), encoded by 1423728_._3_._peg_._14.
- 24 ATP + 24 D-Alanine + Isotetradecanoyllipoteichoic acid (n=24), linked, unsubstituted => 24 PPi + 24 AMP + 48 H+ + Isotetradecanoyllipoteichoic acid (n=24), linked, D-alanine substituted in the cytosol. isotetradecanoyl-lipoteichoic acid synthesis (n=24), unlinked, D-alanine substituted, encoded by 1423728_._3_._peg_._1346.
- NAD + Secondary alcohol <=> NADH + H+ + Ketone in the cytosol. Secondary_alcohol:NAD+ oxidoreductase (EC 1.1.1.1), encoded by 1423728_._3_._peg_._1458 or 1423728_._3_._peg_._1669 or 1423728_._3_._peg_._1729 or 1423728_._3_._peg_._1950 or 1423728_._3_._peg_._2350.
- => Protein biosynthesis in the cytosol. Protein biosynthesis, encoded by (1423728_._3_._peg_._1152 or 1423728_._3_._peg_._1335) and (1423728_._3_._peg_._1158 or 1423728_._3_._peg_._1441 or 1423728_._3_._peg_._1694) and 1423728_._3_._peg_._10 and 1423728_._3_._peg_._1153 and 1423728_._3_._peg_._1163 and 1423728_._3_._peg_._1164 and 1423728_._3_._peg_._119 and 1423728_._3_._peg_._1207 and 1423728_._3_._peg_._123 and 1423728_._3_._peg_._1262 and 1423728_._3_._peg_._134 and 1423728_._3_._peg_._1399 and 1423728_._3_._peg_._1403 and 1423728_._3_._peg_._1405 and 1423728_._3_._peg_._141 and 1423728_._3_._peg_._1414 and 1423728_._3_._peg_._1448 and 1423728_._3_._peg_._1449 and 1423728_._3_._peg_._1465 and 1423728_._3_._peg_._157 and 1423728_._3_._peg_._159 and 1423728_._3_._peg_._1605 and 1423728_._3_._peg_._1606 and 1423728_._3_._peg_._17 and 1423728_._3_._peg_._2175 and 1423728_._3_._peg_._2209 and 1423728_._3_._peg_._2234 and 1423728_._3_._peg_._2236 and 1423728_._3_._peg_._2237 and 1423728_._3_._peg_._2277 and 1423728_._3_._peg_._2283 and 1423728_._3_._peg_._2304 and 1423728_._3_._peg_._2323 and 1423728_._3_._peg_._2328 and 1423728_._3_._peg_._24 and 1423728_._3_._peg_._2408 and 1423728_._3_._peg_._25 and 1423728_._3_._peg_._372 and 1423728_._3_._peg_._379 and 1423728_._3_._peg_._408 and 1423728_._3_._peg_._568 and 1423728_._3_._peg_._569 and 1423728_._3_._peg_._570 and 1423728_._3_._peg_._580 and 1423728_._3_._peg_._581 and 1423728_._3_._peg_._586 and 1423728_._3_._peg_._588 and 1423728_._3_._peg_._589 and 1423728_._3_._peg_._593 and 1423728_._3_._peg_._594 and 1423728_._3_._peg_._595 and 1423728_._3_._peg_._596 and 1423728_._3_._peg_._597 and 1423728_._3_._peg_._598 and 1423728_._3_._peg_._599 and 1423728_._3_._peg_._600 and 1423728_._3_._peg_._601 and 1423728_._3_._peg_._602 and 1423728_._3_._peg_._603 and 1423728_._3_._peg_._604 and 1423728_._3_._peg_._605 and 1423728_._3_._peg_._606 and 1423728_._3_._peg_._607 and 1423728_._3_._peg_._608 and 1423728_._3_._peg_._609 and 1423728_._3_._peg_._610 and 1423728_._3_._peg_._611 and 1423728_._3_._peg_._612 and 1423728_._3_._peg_._614 and 1423728_._3_._peg_._615 and 1423728_._3_._peg_._78 and 1423728_._3_._peg_._9 and 1423728_._3_._peg_._923.
- H2O + GM2 <=> Neu5Ac + GA2 in the cytosol. rxn06752 (EC 3.2.1.18), encoded by 1423728_._3_._peg_._745.
- Neu5Ac + LacCer <=> H2O + GM3 in the cytosol. rxn06394 (EC 3.2.1.18), encoded by 1423728_._3_._peg_._745.
- H2O + GT1b <=> Neu5Ac + GD1b in the cytosol. rxn03467 (EC 3.2.1.18), encoded by 1423728_._3_._peg_._745.
- Neu5Ac + GM1 <=> H2O + GD1a in the cytosol. rxn06760 (EC 3.2.1.18), encoded by 1423728_._3_._peg_._745.
- CMP-N-acetylneuraminate + GD1a <=> CMP + H+ + GT1b in the cytosol. rxn03185 (EC 2.4.99.8), encoded by 1423728_._3_._peg_._150.
- CMP-N-acetylneuraminate + GM1 <=> CMP + H+ + GD1b in the cytosol. rxn06759 (EC 2.4.99.8), encoded by 1423728_._3_._peg_._150.
- ATP + 1,2-Diisohexadecanoyl-sn-glycerol <=> ADP + 1,2-diisohexadecanoyl-sn-glycerol 3-phosphate in the cytosol. isohexadecanoyl-Diacylglycerol kinase (EC 2.7.1.107), encoded by 1423728_._3_._peg_._21.
- CTP + 1,2-diisohexadecanoyl-sn-glycerol 3-phosphate <=> PPi + H+ + CDP-1,2-diisohexadecanoylglycerol in the cytosol. isohexadecanoyl-phosphatidate cytidylyltransferase (EC 2.7.7.41), encoded by 1423728_._3_._peg_._1213.
- 5 H2O + Dextrin => 6 D-Glucose in the cytosol. Maltodextrin glucosidase (dextrin), encoded by 1423728_._3_._peg_._441.
- UDP-glucosamine <=> UDP-galactosamine in the cytosol. UDPglucosamine 4-epimerase (EC 5.1.3.16), encoded by 1423728_._3_._peg_._1169.
- ATP + Phycite <=> ADP + D-Erythritol 4-phosphate in the cytosol. ATP:erythritol 4-phosphotransferase (EC 2.7.1.27), encoded by 1423728_._3_._peg_._68 or 1423728_._3_._peg_._996.
- hexadecanoyl-acp + Malonyl-acyl-carrierprotein- => CO2 + ACP + 3-Oxooctodecanoyl-ACP in the cytosol. 3-Oxooctodecanoyl-ACP:malonyl-[acyl-carrier-protein] C-acyltransferase (decarboxylating) (EC 2.3.1.0), encoded by 1423728_._3_._peg_._1633 and 1423728_._3_._peg_._1637.
- H2O + 5-Hydroxyisourate => CO2 + H+ + (R)-Allantoin in the cytosol. rxn04132, no gene assigned.
- L-Lactate + Menaquinone 8 => Pyruvate + Menaquinol 8 in the cytosol. L-Lactate dehydrogenase (menaquinone) (EC 1.1.2.3), encoded by 1423728_._3_._peg_._1530 or 1423728_._3_._peg_._1533 or 1423728_._3_._peg_._2316.
- ATP + Viomycin <=> ADP + H+ + O-Phosphoviomycin in the cytosol. ATP:viomycin O-phosphotransferase (EC 2.7.1.103), encoded by 1423728_._3_._peg_._21.
- ATP + 1,2-Dianteisopentadecanoyl-sn-glycerol <=> ADP + 1,2-dianteisopentadecanoyl-sn-glycerol 3-phosphate in the cytosol. anteisopentadecanoyl-Diacylglycerol kinase (EC 2.7.1.107), encoded by 1423728_._3_._peg_._21.
- CTP + 1,2-dianteisopentadecanoyl-sn-glycerol 3-phosphate <=> PPi + H+ + CDP-1,2-dianteisopentadecanoylglycerol in the cytosol. anteisopentadecanoyl-phosphatidate cytidylyltransferase (EC 2.7.7.41), encoded by 1423728_._3_._peg_._1213.
- Phosphate + Trehalose 6-phosphate <=> D-glucose-6-phosphate + beta-D-Glucose 1-phosphate in the cytosol. trehalose 6-phosphate:phosphate b-D-glucosyltransferase (EC 2.4.1.216), encoded by 1423728_._3_._peg_._2188.
- 24 CDPglycerol + Diglucosyl-1,2 dianteisopentadecanoylglycerol <=> 24 CMP + 24 H+ + Anteisopentadecanoyllipoteichoic acid (n=24), linked, unsubstituted in the cytosol. anteisopentadecanoyl-lipoteichoic acid synthesis (n=24), linked, unsubstituted (EC 2.7.8.12), encoded by 1423728_._3_._peg_._14.
- 24 ATP + 24 D-Alanine + Anteisopentadecanoyllipoteichoic acid (n=24), linked, unsubstituted => 24 PPi + 24 AMP + 47 H+ + Anteisopentadecanoyllipoteichoic acid (n=24), linked, D-alanine substituted in the cytosol. anteisopentadecanoyl-lipoteichoic acid synthesis (n=24), unlinked, D-alanine substituted, encoded by 1423728_._3_._peg_._1346.
- ATP + Protein histidine <=> ADP + H+ + Protein N-pros-phosphohistidine in the cytosol. ATP:protein-L-histidine N(pi)-phosphotransferase (EC 2.7.13.1), encoded by 1423728_._3_._peg_._1769 or 1423728_._3_._peg_._435.
- CMP-N-acetylneuraminate + GM2 <=> CMP + H+ + GD2 in the cytosol. rxn06750 (EC 2.4.99.8), encoded by 1423728_._3_._peg_._150.
- NADH + H+ + 4-methyl-trans-pent-2-enoyl-ACP => NAD + 4-methyl-pentanoyl-ACP in the cytosol. 4-methyl-trans-pent-2-enoyl-ACP:NAD+ oxidoreductase (A-specific) (EC 1.3.1.0), encoded by 1423728_._3_._peg_._1643.
- Malonyl-acyl-carrierprotein- + 4-methyl-pentanoyl-ACP => CO2 + ACP + 6-methyl-3-oxo-heptanoyl-ACP in the cytosol. 4-methyl-pentanoyl-ACP:malonyl-[acyl-carrier-protein] C-acyltransferase (decarboxylating) (EC 2.3.1.0), encoded by 1423728_._3_._peg_._1633 and 1423728_._3_._peg_._1637.
- NADH + H+ + 12-methyl-trans-tridec-2-enoyl-ACP => NAD + 12-methyl-tridecanoyl-ACP in the cytosol. 12-methyl-trans-tridec-2-enoyl-ACP:NAD+ oxidoreductase (A-specific) (EC 1.3.1.0), encoded by 1423728_._3_._peg_._1643.
- Malonyl-acyl-carrierprotein- + 12-methyl-tridecanoyl-ACP => CO2 + ACP + 14-methyl-3-oxo-pentadecanoyl-ACP in the cytosol. 12-methyl-tridecanoyl-ACP:malonyl-[acyl-carrier-protein] C-acyltransferase (decarboxylating) (EC 2.3.1.0), encoded by 1423728_._3_._peg_._1633 and 1423728_._3_._peg_._1637.
- Protein serine <=> [Protein]-D-serine in the cytosol. [Protein]-L-serine epimerase (EC 5.1.1.16), encoded by 1423728_._3_._peg_._417.
- H2O + Glycerone-phosphate => Phosphate + Glycerone in the cytosol. Glycerone phosphate phosphohydrolase (alkaline optimum) (EC 3.1.3.1, 3.1.3.2), encoded by 1423728_._3_._peg_._2094.
- ADP + ribose-5-phosphate <=> Phosphate + ADPribose in the cytosol. ADP:D-ribose-5-phosphate adenylyltransferase (EC 2.7.7.35), encoded by 1423728_._3_._peg_._2017.
- 24 CDPglycerol + Diglucosyl-1,2 diisopentadecanoylglycerol <=> 24 CMP + 24 H+ + Isopentadecanoyllipoteichoic acid (n=24), linked, unsubstituted in the cytosol. isopentadecanoyl-lipoteichoic acid synthesis (n=24), linked, unsubstituted (EC 2.7.8.12), encoded by 1423728_._3_._peg_._14.
- 24 ATP + 24 D-Alanine + Isopentadecanoyllipoteichoic acid (n=24), linked, unsubstituted => 24 PPi + 24 AMP + 48 H+ + Isopentadecanoyllipoteichoic acid (n=24), linked, D-alanine substituted in the cytosol. isopentadecanoyl-lipoteichoic acid synthesis (n=24), unlinked, D-alanine substituted, encoded by 1423728_._3_._peg_._1346.
- CMP-N-acetylneuraminate + alpha-N-Acetylneuraminyl-2,3-beta-D-galactosyl-R <=> CMP + H+ + alpha-N-Acetylneuraminyl-2,8-alpha-N-acetylneuraminyl-2,3-beta-D- galactosyl-R in the cytosol. CMP-N-acetylneuraminate:alpha-N-acetylneuraminyl-2,3-beta-D-galactoside alpha-2,8-N-acetylneuraminyltransferase (EC 2.4.99.8), encoded by 1423728_._3_._peg_._150.
- 3-Lysolecithin <=> 2-Lysolecithin in the cytosol. Lysolecithin 2,3-acylmutase (EC 5.4.1.1), encoded by 1423728_._3_._peg_._1977.
- NAD + 3-Hydroxyisobutyrate <=> NADH + H+ + 3-Oxo-2-methylpropanoate in the cytosol. 3-Hydroxy-2-methylpropanoate:NAD+ oxidoreductase (EC 1.1.1.31), encoded by 1423728_._3_._peg_._1356 or 1423728_._3_._peg_._1368 or 1423728_._3_._peg_._241 or 1423728_._3_._peg_._451.
- NAD + Dihydrolipoamide <=> NADH + H+ + Lipoamide in the cytosol. Dihydrolipoamide:NAD+ oxidoreductase (EC 1.8.1.4), encoded by 1423728_._3_._peg_._936.
- ATP + 1,2-Diacyl-sn-glycerol didodecanoyl <=> ADP + 1,2-didodecanoyl-sn-glycerol 3-phosphate in the cytosol. diacylglycerol kinase (n-C12:0) (EC 2.7.1.107), encoded by 1423728_._3_._peg_._21.
- CTP + 1,2-didodecanoyl-sn-glycerol 3-phosphate <=> PPi + H+ + CDP-1,2-didodecanoylglycerol in the cytosol. CDP-diacylglycerol synthetase (n-C12:0) (EC 2.7.7.41), encoded by 1423728_._3_._peg_._1213.
- NADH + H+ + 8-methyl-trans-non-2-enoyl-ACP => NAD + 8-methyl-nonanoyl-ACP in the cytosol. 8-methyl-trans-non-2-enoyl-ACP:NAD+ oxidoreductase (A-specific) (EC 1.3.1.0), encoded by 1423728_._3_._peg_._1643.
- Malonyl-acyl-carrierprotein- + 8-methyl-nonanoyl-ACP => CO2 + ACP + 10-methyl-3-oxo-undecanoyl-ACP in the cytosol. 8-methyl-nonanoyl-ACP:malonyl-[acyl-carrier-protein] C-acyltransferase (decarboxylating) (EC 2.3.1.0), encoded by 1423728_._3_._peg_._1633 and 1423728_._3_._peg_._1637.
- 24 CDPglycerol + Diglucosyl-1,2 dimyristoylglycerol <=> 24 CMP + 24 H+ + Myristoyllipoteichoic acid (n=24), linked, unsubstituted in the cytosol. myristoyl-lipoteichoic acid synthesis (n=24), linked, unsubstituted (EC 2.7.8.12), encoded by 1423728_._3_._peg_._14.
- 24 ATP + 24 D-Alanine + Myristoyllipoteichoic acid (n=24), linked, unsubstituted => 24 PPi + 24 AMP + 50 H+ + Myristoyllipoteichoic acid (n=24), linked, D-alanine substituted in the cytosol. myristoyl-lipoteichoic acid synthesis (n=24), unlinked, D-alanine substituted, encoded by 1423728_._3_._peg_._1346.
- ATP + NH3 + Undecaprenyl-diphospho-N-acetylmuramoyl--N-acetylglucosamine-L-ala-D-glu-meso-2-6-diaminopimeloyl-D-ala-D-ala => ADP + Phosphate + H+ + Undecaprenyl-diphospho-N-acetylmuramoyl-(N-acetylglucosamine)-L-alanyl-D-glutaminyl-meso-2,6-diaminopimeloyl-D-alanyl-D-alanine in the cytosol. Undecaprenyl-diphospho-N-acetylmuramoyl-(N-acetylglucosamine)- (EC 6.3.1.2), encoded by 1423728_._3_._peg_._1431.
- 45 CDPglycerol + N-Acetyl-beta-D-mannosaminyl-1,4-N-acetyl-D- glucosaminyldiphosphoundecaprenol <=> 45 CMP + 45 H+ + Prenol-45n teichoic acid in the cytosol. CDP-glycerol:poly(glycerophosphate) glycerophosphotransferase (EC 2.7.8.12), encoded by 1423728_._3_._peg_._12 and 1423728_._3_._peg_._14.
- 45 ATP + 45 D-Alanine + Prenol-45n teichoic acid => 45 PPi + 45 AMP + 90 H+ + Prenol-45n teichoic acid-alanine substituted in the cytosol. D-alanine-poly(phosphoribitol) ligase (EC 6.1.1.13), encoded by 1423728_._3_._peg_._1346 and 1423728_._3_._peg_._1348 and 1423728_._3_._peg_._1349.
- 45 UDP-glucose + Prenol-45n teichoic acid => 45 UDP + Prenol-45n teichoic acid-glucose substituted in the cytosol. Poly(glycerol-phosphate) alpha-glucosyltransferase (EC 2.4.1.52), no gene assigned.
- AMP + Triphosphate <=> ADP + PPi in the cytosol. adenylate kinase (Inorganic triphosphate), encoded by 1423728_._3_._peg_._591.
- H2O + 5-Hydroxyisourate => CO2 + H+ + Allantoin in the cytosol. rxn04133, no gene assigned.
- 24 CDPglycerol + Diglucosyl-1,2 dipalmitoylglycerol <=> 24 CMP + 24 H+ + Palmitoyllipoteichoic acid (n=24), linked, unsubstituted in the cytosol. palmitoyl-lipoteichoic acid synthesis (n=24), linked, unsubstituted (EC 2.7.8.12), encoded by 1423728_._3_._peg_._14.
- 24 ATP + 24 D-Alanine + Palmitoyllipoteichoic acid (n=24), linked, unsubstituted => 24 PPi + 24 AMP + 48 H+ + Palmitoyllipoteichoic acid (n=24), linked, D-alanine substituted in the cytosol. palmitoyl-lipoteichoic acid synthesis (n=24), unlinked, D-alanine substituted, encoded by 1423728_._3_._peg_._1346.
- H2O + Acetamide => NH3 + Acetate in the cytosol. Acetamide amidohydrolase (EC 3.5.1.4), encoded by 1423728_._3_._peg_._532.
- H2O2 + trdrd => 2 H2O + trdox in the cytosol. hydrogen peroxide reductase (thioredoxin) (EC 1.11.1.-), encoded by Thioredoxin.
- NADH + H+ + trans-Octodec-2-enoyl-ACP => NAD + Octodecanoyl-ACP in the cytosol. trans-Octodec-2-enoyl-ACP:NAD+ oxidoreductase (A-specific) (EC 1.3.1.0), encoded by 1423728_._3_._peg_._1643.
- ATP + 1,2-Diisotetradecanoyl-sn-glycerol <=> ADP + 1,2-diisotetradecanoyl-sn-glycerol 3-phosphate in the cytosol. isotetradecanoyl-Diacylglycerol kinase (EC 2.7.1.107), encoded by 1423728_._3_._peg_._21.
- CTP + 1,2-diisotetradecanoyl-sn-glycerol 3-phosphate <=> PPi + H+ + CDP-1,2-diisotetradecanoylglycerol in the cytosol. isotetradecanoyl-phosphatidate cytidylyltransferase (EC 2.7.7.41), encoded by 1423728_._3_._peg_._1213.
- ATP + 1,2-Diacyl-sn-glycerol ditetradecanoyl <=> ADP + 1,2-ditetradecanoyl-sn-glycerol 3-phosphate in the cytosol. diacylglycerol kinase (n-C14:0) (EC 2.7.1.107), encoded by 1423728_._3_._peg_._21.
- CTP + 1,2-ditetradecanoyl-sn-glycerol 3-phosphate <=> PPi + H+ + CDP-1,2-ditetradecanoylglycerol in the cytosol. CDP-diacylglycerol synthetase (n-C14:0) (EC 2.7.7.41), encoded by 1423728_._3_._peg_._1213.
- 2-Dehydropantoate <=> Formaldehyde + 3-Methyl-2-oxobutanoate in the cytosol. 2-dehydropantoate formaldehyde-lyase (3-methyl-2-oxobutanoate-forming) (EC 2.1.2.11, 4.1.2.12), encoded by 1423728_._3_._peg_._354.
- NAD + Formaldehyde + Mycothiol <=> NADH + H+ + S-Formylmycothiol in the cytosol. formaldehyde:NAD+ oxidoreductase (mycothiol-formylating) (EC 1.2.1.-, 1.2.1.66), encoded by 1423728_._3_._peg_._870.
- ATP + 1,2-Diacyl-sn-glycerol dihexadec-9-enoyl <=> ADP + 1,2-dihexadec-9-enoyl-sn-glycerol 3-phosphate in the cytosol. diacylglycerol kinase (n-C16:1) (EC 2.7.1.107), encoded by 1423728_._3_._peg_._21.
- CTP + 1,2-dihexadec-9-enoyl-sn-glycerol 3-phosphate <=> PPi + H+ + CDP-1,2-dihexadec-9-enoylglycerol in the cytosol. CDP-diacylglycerol synthetase (n-C16:1) (EC 2.7.7.41), encoded by 1423728_._3_._peg_._1213.
- H2O + Adenosine 3-5-bisphosphate => Phosphate + AMP in the cytosol. Adenosine 3',5'-bisphosphate 3'-phosphohydrolase (EC 3.1.3.7), no gene assigned.
- UDP-glucose + 1,2-Diisoheptadecanoyl-sn-glycerol => UDP + Monoglucosyl-1,2 diisoheptadecanoylglycerol in the cytosol. isoheptadecanoyl-UDP-glucosyltransferase (monoglucosyl), no gene assigned.
- UDP-glucose + Monoglucosyl-1,2 diisoheptadecanoylglycerol => UDP + Diglucosyl-1,2 diisoheptadecanoylglycerol in the cytosol. isoheptadecanoyl-UDP-glucosyltransferase (diglucosyl), no gene assigned.
- 24 CDPglycerol + Diglucosyl-1,2 diisoheptadecanoylglycerol <=> 24 CMP + 24 H+ + Isoheptadecanoyllipoteichoic acid (n=24), linked, unsubstituted in the cytosol. isoheptadecanoyl-lipoteichoic acid synthesis (n=24), linked, unsubstituted (EC 2.7.8.12), encoded by 1423728_._3_._peg_._14.
- 24 ATP + 24 D-Alanine + Isoheptadecanoyllipoteichoic acid (n=24), linked, unsubstituted => 24 PPi + 24 AMP + 48 H+ + Isoheptadecanoyllipoteichoic acid (n=24), linked, D-alanine substituted in the cytosol. isoheptadecanoyl-lipoteichoic acid synthesis (n=24), unlinked, D-alanine substituted, encoded by 1423728_._3_._peg_._1346.
- 24 UDP-N-acetylglucosamine + Isoheptadecanoyllipoteichoic acid (n=24), linked, unsubstituted => 24 UDP + Isoheptadecanoyllipoteichoic acid (n=24), linked, N-acetyl-D-glucosamine in the cytosol. isoheptadecanoyl-lipoteichoic acid synthesis (n=24), linked, N-acetylglucosamine substituted (EC 2.7.8.-), no gene assigned.
- 24 UDP-glucose + Isoheptadecanoyllipoteichoic acid (n=24), linked, unsubstituted => 24 UDP + Isoheptadecanoyllipoteichoic acid (n=24), linked, glucose substituted in the cytosol. isoheptadecanoyl-lipoteichoic acid synthesis (n=24), linked, glucose substituted (EC 2.4.1.52), no gene assigned.
- UDP-glucose + 1,2-Diacyl-sn-glycerol dioctadecanoyl => UDP + Monoglucosyl-1,2 distearoylglycerol in the cytosol. stearoyl-UDP-glucosyltransferase (monoglucosyl), no gene assigned.
- UDP-glucose + Monoglucosyl-1,2 distearoylglycerol => UDP + Diglucosyl-1,2 distearoylglycerol in the cytosol. stearoyl-UDP-glucosyltransferase (diglucosyl), no gene assigned.
- 24 CDPglycerol + Diglucosyl-1,2 distearoylglycerol <=> 24 CMP + 24 H+ + Stearoyllipoteichoic acid (n=24), linked, unsubstituted in the cytosol. stearoyl-lipoteichoic acid synthesis (n=24), linked, unsubstituted (EC 2.7.8.12), encoded by 1423728_._3_._peg_._14.
- 24 ATP + 24 D-Alanine + Stearoyllipoteichoic acid (n=24), linked, unsubstituted => 24 PPi + 24 AMP + 48 H+ + Stearoyllipoteichoic acid (n=24), linked, D-alanine substituted in the cytosol. stearoyl-lipoteichoic acid synthesis (n=24), unlinked, D-alanine substituted, encoded by 1423728_._3_._peg_._1346.
- 24 UDP-N-acetylglucosamine + Stearoyllipoteichoic acid (n=24), linked, unsubstituted => 24 UDP + Stearoyllipoteichoic acid (n=24), linked, N-acetyl-D-glucosamine in the cytosol. stearoyl-lipoteichoic acid synthesis (n=24), linked, N-acetylglucosamine substituted (EC 2.7.8.-), no gene assigned.
- 24 UDP-glucose + Stearoyllipoteichoic acid (n=24), linked, unsubstituted => 24 UDP + Stearoyllipoteichoic acid (n=24), linked, glucose substituted in the cytosol. stearoyl-lipoteichoic acid synthesis (n=24), linked, glucose substituted (EC 2.4.1.52), no gene assigned.
- H+ + ocdca + Glycerophosphoglycerol => H2O + 2-Acyl-sn-glycero-3-phosphoglycerol octadecanoyl in the cytosol. Lysophospholipase L2 (2-acylglycerophosphoglycerol, n-C18:0) (EC 3.1.1.5), no gene assigned.
- H+ + ocdca + 2-Acyl-sn-glycero-3-phosphoglycerol octadecanoyl => H2O + Phosphatidylglycerol dioctadecanoyl in the cytosol. Phospholipase A1 (phosphatidylglycerol, n-C18:0) (periplasm) (EC 3.1.1.32), no gene assigned.
- 2 Phosphatidylglycerol dioctadecanoyl => Glycerol + Stearoylcardiolipin (B. subtilis) in the cytosol. stearoyl-cardiolipin synthase, no gene assigned.
- H2O + 30 UDP-glucose + 30 UDP-N-acetyl-D-galactosamine => 30 UDP + 30 H+ + 30 UMP + tcam in the cytosol. TECA4S, no gene assigned.
- Isopentenyldiphosphate + all-trans-Hexaprenyl diphosphate => PPi + H+ + all-trans-Heptaprenyl diphosphate in the cytosol. trans-hexaprenyltranstransferase (EC 2.5.1.-, 2.5.1.30), no gene assigned.
- Isopentenyldiphosphate + all-trans-Heptaprenyl diphosphate => PPi + H+ + Farnesylfarnesylgeraniol in the cytosol. rxn12008 (EC 2.5.1.-), no gene assigned.
- O2 + 2-Octaprenyl-6-methoxyphenol => H2O + 2-Octaprenyl-6-methoxy-1,4-benzoquinone in the cytosol. 2-octaprenyl-6-methoxyphenol hydroxylase, no gene assigned.
- O2 + 2 2-Octaprenylphenol => 2 2-Octaprenyl-6-hydroxyphenol in the cytosol. 2-octaprenylphenol hydroxylase, no gene assigned.
- H+ + Glycerophosphoethanolamine + ocdca => H2O + 2-Acyl-sn-glycero-3-phosphoethanolamine (n-C18:0) in the cytosol. Lysophospholipase L2 (2-acylglycerophosphoethanolamine, n-C18:0) (EC 3.1.1.5), no gene assigned.
- H+ + ocdca + 2-Acyl-sn-glycero-3-phosphoethanolamine (n-C18:0) => H2O + phosphatidylethanolamine dioctadecanoyl in the cytosol. Phospholipase A1 (phosphatidylethanolamine, n-C18:0) (periplasm) (EC 3.1.1.32), no gene assigned.
- UDP-glucose + 1,2-Dianteisoheptadecanoyl-sn-glycerol => UDP + Monoglucosyl-1,2 dianteisoheptadecanoylglycerol in the cytosol. anteisoheptadecanoyl-UDP-glucosyltransferase (monoglucosyl), no gene assigned.
- UDP-glucose + Monoglucosyl-1,2 dianteisoheptadecanoylglycerol => UDP + Diglucosyl-1,2 dianteisoheptadecanoylglycerol in the cytosol. anteisoheptadecanoyl-UDP-glucosyltransferase (diglucosyl), no gene assigned.
- 24 CDPglycerol + Diglucosyl-1,2 dianteisoheptadecanoylglycerol <=> 24 CMP + 24 H+ + Anteisoheptadecanoyllipoteichoic acid (n=24), linked, unsubstituted in the cytosol. anteisoheptadecanoyl-lipoteichoic acid synthesis (n=24), linked, unsubstituted (EC 2.7.8.12), encoded by 1423728_._3_._peg_._14.
- 24 ATP + 24 D-Alanine + Anteisoheptadecanoyllipoteichoic acid (n=24), linked, unsubstituted => 24 PPi + 24 AMP + 48 H+ + Anteisoheptadecanoyllipoteichoic acid (n=24), linked, D-alanine substituted in the cytosol. anteisoheptadecanoyl-lipoteichoic acid synthesis (n=24), unlinked, D-alanine substituted, encoded by 1423728_._3_._peg_._1346.
- 24 UDP-glucose + Anteisoheptadecanoyllipoteichoic acid (n=24), linked, unsubstituted => 24 UDP + Anteisoheptadecanoyllipoteichoic acid (n=24), linked, glucose substituted in the cytosol. anteisoheptadecanoyl-lipoteichoic acid synthesis (n=24), linked, glucose substituted (EC 2.4.1.52), no gene assigned.
- 24 UDP-N-acetylglucosamine + Anteisoheptadecanoyllipoteichoic acid (n=24), linked, unsubstituted => 24 UDP + Anteisoheptadecanoyllipoteichoic acid (n=24), linked, N-acetyl-D-glucosamine in the cytosol. anteisoheptadecanoyl-lipoteichoic acid synthesis (n=24), linked, N-acetylglucosamine substituted (EC 2.7.8.-), no gene assigned.
- S-Adenosyl-L-methionine + Tetrahydropteroyltri-L-glutamate => S-Adenosyl-homocysteine + H+ + 5-Methyltetrahydropteroyltri-L-glutamate in the cytosol. Methyltransferase (EC 2.1.1.-), encoded by 1423728_._3_._peg_._309.
- S-Adenosyl-L-methionine + Phospholipid olefinic fatty acid <=> S-Adenosyl-homocysteine + H+ + Phospholipid methylene fatty acid in the cytosol. S-Adenosyl-L-methionine:unsaturated-phospholipid methyltransferase (methenylating) (EC 2.1.1.16), encoded by 1423728_._3_._peg_._1527.
- S-Adenosyl-homocysteine + H+ + Menaquinone 7 => S-Adenosyl-L-methionine + 2dmmq7 in the cytosol. S-adenosylmethione:2-demthylmenaquinone methyltransferase (menaquinone 7), no gene assigned.
- NADH + CO2 + PPi + H+ + 2dmmq7 => NAD + 1-4-Dihydroxy-2-naphthoate + all-trans-Heptaprenyl diphosphate in the cytosol. 1,4-dihydroxy-2-naphthoate octaprenyltransferase, no gene assigned.
- ATP + H2CO3 + Holo-[carboxylase] <=> ADP + Phosphate + H+ + Carboxybiotin-carboxyl-carrier protein in the cytosol. biotin-carboxyl-carrier-protein:carbon-dioxide ligase (ADP-forming) (EC 6.3.4.14), encoded by 1423728_._3_._peg_._1638 and 1423728_._3_._peg_._1640 and 1423728_._3_._peg_._1644.
- Acetyl-CoA + Carboxybiotin-carboxyl-carrier protein => Malonyl-CoA + Holo-[carboxylase] in the cytosol. Acetyl-CoA:carbon-dioxide ligase (ADP-forming) (EC 6.4.1.2), encoded by 1423728_._3_._peg_._1641 and 1423728_._3_._peg_._1642.